One subsystem of Core_model_1_0_0_alpha (Subasree514/Flux_Simulations), a genome-scale metabolic model of an organism or community that the file does not name: 4 reactions.

reaction | equation | compartment | EC | gene rule | PMID
ASPCARBTRANS-RXN:Aspartate carbamoyltransferase | L-ASPARTATE + CARBAMOYL-P => H+ + Pi + CARBAMYUL-L-ASPARTATE | plastid | 2.1.3.2 | - | -
DIHYDROOROT-RXN:Dihydroorotase | H+ + CARBAMYUL-L-ASPARTATE => DI-H-OROTATE + H2O | plastid | 3.5.2.3 | - | -
OROPRIBTRANS-RXN:Orotate phosphoribosyltransferase | PRPP + Orotate => PPi + OROTIDINE-5-PHOSPHATE | plastid | 2.4.2.10 | - | -
OROTPDECARB-RXN:Orotidine-5'-phosphate decarboxylase | H+ + OROTIDINE-5-PHOSPHATE => CARBON-DIOXIDE + UMP | plastid | 4.1.1.23 | - | -

Subsystem: uridine-5'-phosphatebiosynthesis